Pathway: Degradation of aromatic compounds - Amycolatopsis coloradensis
KEGG pathway acor01220
Organism: Amycolatopsis coloradensis (Prokaryotes > Bacteria > Actinomycetota > Amycolatopsis)
Derived from the reference map by orthology, which does not show that the pathway is active here.
Only part of this genome's gene assignments is listed here.
Class: Pathway map

Microorganisms are known to be capable of degrading diverse chemical substances including man-made chemicals in the environment that are mostly aromatic compounds. This diagram illustrates combination patterns of reaction modules for biodegradation of aromatic compounds, consisting of three main types of ring dihydroxylation modules, followed by meta- or ortho-cleavage modules, together with an optional preprocessing module for converting methyl group to carboxyl group on the aromatic ring.

## Catechol ortho-cleavage, catechol => 3-oxoadipate (module M00568, partly present)
1) Catechol => cis,cis-Muconate. Catechol + Oxygen <=> cis,cis-Muconate (R00817, EC 1.13.11.1). Catalysed by catechol 1,2-dioxygenase: catA (LCL61_19085).
2) cis,cis-Muconate => (S)-5-Oxo-2,5-dihydrofuran-2-acetate. Reaction R06989.
3) (S)-5-Oxo-2,5-dihydrofuran-2-acetate <=> 2-Oxo-2,3-dihydrofuran-5-acetate (R06990, EC 5.3.3.4). Catalysed by muconolactone D-isomerase: catC (LCL61_19080).
4) 2-Oxo-2,3-dihydrofuran-5-acetate => 3-Oxoadipate. 2-Oxo-2,3-dihydrofuran-5-acetate + H2O <=> 3-Oxoadipate (R02991, EC 3.1.1.24). Catalysed by 3-oxoadipate enol-lactonase: pcaD (LCL61_14210).

## Further reactions
gamma-Oxalocrotonate => 2-Hydroxy-2,4-pentadienoate. gamma-Oxalocrotonate <=> 2-Hydroxy-2,4-pentadienoate + CO2 (R02602, EC 4.1.1.77). Catalysed by 2-oxo-3-hexenedioate decarboxylase: LCL61_08955.
4-Hydroxy-2-oxopentanoate => Pyruvate + Acetaldehyde. Acetaldehyde + Pyruvate <=> 4-Hydroxy-2-oxopentanoate (R00750, EC 4.1.3.39). Catalysed by 4-hydroxy 2-oxovalerate aldolase: dmpG (LCL61_24555), dmpG (LCL61_26305), dmpG (LCL61_28760).
Acetaldehyde => Acetyl-CoA. Acetaldehyde + CoA + NAD+ <=> Acetyl-CoA + NADH + H+ (R00228, EC 1.2.1.10). Catalysed by acetaldehyde dehydrogenase: LCL61_24550, LCL61_26310.
2-Oxo-5-methyl-cis-muconate => 2-Hydroxy-cis-hex-2,4-dienoate. 2-Oxo-5-methyl-cis-muconate <=> 2-Hydroxy-cis-hex-2,4-dienoate + CO2 (R05374, EC 4.1.1.77). Catalysed by 2-oxo-3-hexenedioate decarboxylase: LCL61_08955.
2-Hydroxy-5-carboxymethylmuconate semialdehyde => 5-Carboxymethyl-2-hydroxymuconate. 2-Hydroxy-5-carboxymethylmuconate semialdehyde + NAD+ + H2O <=> 5-Carboxymethyl-2-hydroxymuconate + NADH + H+ (R04418, EC 1.2.1.60). Catalysed by 5-carboxymethyl-2-hydroxymuconic-semialdehyde dehydrogenase: hpaE (LCL61_23095).
4-Methylcatechol => 3-Methyl-cis,cis-hexadienedioate. 4-Methylcatechol + Oxygen <=> 3-Methyl-cis,cis-hexadienedioate (R05299, EC 1.13.11.1). Catalysed by catechol 1,2-dioxygenase: catA.
3,4-Dihydroxybenzoate => 3-Carboxy-cis,cis-muconate. 3,4-Dihydroxybenzoate + Oxygen <=> 3-Carboxy-cis,cis-muconate (R01631, EC 1.13.11.3). Catalysed by protocatechuate 3,4-dioxygenase, alpha subunit: pcaG (LCL61_14205); protocatechuate 3,4-dioxygenase, beta subunit: pcaH (LCL61_14200).
3-Carboxy-cis,cis-muconate => 2-Carboxy-2,5-dihydro-5-oxofuran-2-acetate. 2-Carboxy-2,5-dihydro-5-oxofuran-2-acetate <=> 3-Carboxy-cis,cis-muconate (R03307, EC 5.5.1.2). Catalysed by 3-carboxy-cis,cis-muconate cycloisomerase: pcaB (LCL61_11025).
2-Carboxy-2,5-dihydro-5-oxofuran-2-acetate => 2-Oxo-2,3-dihydrofuran-5-acetate. 2-Carboxy-2,5-dihydro-5-oxofuran-2-acetate <=> 2-Oxo-2,3-dihydrofuran-5-acetate + CO2 (R03470, EC 4.1.1.44). Catalysed by 4-carboxymuconolactone decarboxylase: pcaC (LCL61_14215).
epsilon-Caprolactone => 6-Hydroxyhexanoic acid. epsilon-Caprolactone + H2O <=> 6-Hydroxyhexanoic acid (R03751, EC 3.1.1.17). Catalysed by gluconolactonase: LCL61_15935.
3,4-Dihydroxy-9,10-secoandrosta-1,3,5(10)-triene-9,17-dione => 3-Hydroxy-5,9,17-trioxo-4,5:9,10-disecoandrosta-1(10),2-dien-4-oate. 3,4-Dihydroxy-9,10-secoandrosta-1,3,5(10)-triene-9,17-dione + Oxygen <=> 3-Hydroxy-5,9,17-trioxo-4,5:9,10-disecoandrosta-1(10),2-dien-4-oate (R04597, EC 1.13.11.25). Catalysed by 3,4-dihydroxy-9,10-secoandrosta-1,3,5(10)-triene-9,17-dione 4,5-dioxygenase: hsaC (LCL61_01255).
3-Hydroxy-5,9,17-trioxo-4,5:9,10-disecoandrosta-1(10),2-dien-4-oate => 3-[(3aS,4S,7aS)-7a-Methyl-1,5-dioxo-octahydro-1H-inden-4-yl]propanoate. 3-Hydroxy-5,9,17-trioxo-4,5:9,10-disecoandrosta-1(10),2-dien-4-oate + H2O <=> 3-[(3aS,4S,7aS)-7a-Methyl-1,5-dioxo-octahydro-1H-inden-4-yl]propanoate + (2Z,4Z)-2-Hydroxyhexa-2,4-dienoate (R09883, EC 3.7.1.17). Catalysed by 4,5:9,10-diseco-3-hydroxy-5,9,17-trioxoandrosta-1(10),2-diene-4-oate hydrolase: hsaD (LCL61_01250).
